Reactions with no subsystem in Polymorphum gilvum SL003B-26A1 (part 2 of 2)
Subsystem of KBase model GCF_000192745.1, a genome-scale metabolic model of Polymorphum gilvum SL003B-26A1. It holds 202 reactions and 212 genes.

99. 4-methyl-hexanoyl-ACP:malonyl-[acyl-carrier-protein] C-acyltransferase (decarboxylating) (rxn05363_c0), EC 2.3.1.0
   Malonyl-acyl-carrierprotein- + 4-methyl-hexanoyl-ACP -> CO2 + ACP + 6-methyl-3-oxo-octanoyl-ACP  (cytosol)
   Genes: SL003B_RS12125 and SL003B_RS09760

100. 6-methyl-3-oxo-octanoyl-ACP:NADP+ oxidoreductase (rxn05364_c0), EC 1.1.1.0
   NADPH + H+ + 6-methyl-3-oxo-octanoyl-ACP <-> NADP + 6-methyl-3-hydroxy-octanoyl-ACP  (cytosol)
   Genes: SL003B_RS12135 and SL003B_RS07495 and SL003B_RS04505 and SL003B_RS15970 and SL003B_RS18560 and SL003B_RS20975 and SL003B_RS19190 and SL003B_RS15750 and SL003B_RS12775 and SL003B_RS15720 and SL003B_RS11840 and SL003B_RS13930

101. 6-methyl-3-hydroxy-octanoyl-ACP hydro-lyase (rxn05365_c0), EC 4.2.1.0
   6-methyl-3-hydroxy-octanoyl-ACP -> H2O + 6-methyl-trans-oct-2-enoyl-ACP  (cytosol)

102. 6-methyl-trans-oct-2-enoyl-ACP:NAD+ oxidoreductase (A-specific) (rxn05434_c0), EC 1.3.1.0
   NADH + H+ + 6-methyl-trans-oct-2-enoyl-ACP -> NAD + 6-methyl-octanoyl-ACP  (cytosol)
   Genes: SL003B_RS16735 and SL003B_RS00330

103. 6-methyl-octanoyl-ACP:malonyl-[acyl-carrier-protein] C-acyltransferase (decarboxylating) (rxn05367_c0), EC 2.3.1.0
   Malonyl-acyl-carrierprotein- + 6-methyl-octanoyl-ACP -> CO2 + ACP + 8-methyl-3-oxo-decanoyl-ACP  (cytosol)
   Genes: SL003B_RS12125 and SL003B_RS09760

104. 8-methyl-3-oxo-decanoyl-ACP:NADP+ oxidoreductase (rxn05368_c0), EC 1.1.1.0
   NADPH + H+ + 8-methyl-3-oxo-decanoyl-ACP <-> NADP + 8-methyl-3-hydroxy-decanoyl-ACP  (cytosol)
   Genes: SL003B_RS12135 and SL003B_RS07495 and SL003B_RS04505 and SL003B_RS15970 and SL003B_RS18560 and SL003B_RS20975 and SL003B_RS19190 and SL003B_RS15750 and SL003B_RS12775 and SL003B_RS15720 and SL003B_RS11840 and SL003B_RS13930

105. 8-methyl-3-hydroxy-decanoyl-ACP hydro-lyase (rxn05369_c0), EC 4.2.1.0
   8-methyl-3-hydroxy-decanoyl-ACP -> H2O + 8-methyl-trans-dec-2-enoyl-ACP  (cytosol)

106. 8-methyl-trans-dec-2-enoyl-ACP:NAD+ oxidoreductase (A-specific) (rxn05435_c0), EC 1.3.1.0
   NADH + H+ + 8-methyl-trans-dec-2-enoyl-ACP -> NAD + 8-methyl-decanoyl-ACP  (cytosol)
   Genes: SL003B_RS16735 and SL003B_RS00330

107. 8-methyl-decanoyl-ACP:malonyl-[acyl-carrier-protein] C-acyltransferase (decarboxylating) (rxn05371_c0), EC 2.3.1.0
   Malonyl-acyl-carrierprotein- + 8-methyl-decanoyl-ACP -> CO2 + ACP + 10-methyl-3-oxo-dodecanoyl-ACP  (cytosol)
   Genes: SL003B_RS12125 and SL003B_RS09760

108. 10-methyl-3-oxo-dodecanoyl-ACP:NADP+ oxidoreductase (rxn05372_c0), EC 1.1.1.0
   NADPH + H+ + 10-methyl-3-oxo-dodecanoyl-ACP <-> NADP + 10-methyl-3-hydroxy-dodecanoyl-ACP  (cytosol)
   Genes: SL003B_RS12135 and SL003B_RS07495 and SL003B_RS04505 and SL003B_RS15970 and SL003B_RS18560 and SL003B_RS20975 and SL003B_RS19190 and SL003B_RS15750 and SL003B_RS12775 and SL003B_RS15720 and SL003B_RS11840 and SL003B_RS13930

109. 10-methyl-3-hydroxy-dodecanoyl-ACP hydro-lyase (rxn05373_c0), EC 4.2.1.0
   10-methyl-3-hydroxy-dodecanoyl-ACP -> H2O + 10-methyl-trans-dodec-2-enoyl-ACP  (cytosol)

110. 10-methyl-trans-dodec-2-enoyl-ACP:NAD+ oxidoreductase (A-specific) (rxn05436_c0), EC 1.3.1.0
   NADH + H+ + 10-methyl-trans-dodec-2-enoyl-ACP -> NAD + 10-methyl-dodecanoyl-ACP  (cytosol)
   Genes: SL003B_RS16735 and SL003B_RS00330

111. 10-methyl-dodecanoyl-ACP:malonyl-[acyl-carrier-protein] C-acyltransferase (decarboxylating) (rxn05375_c0), EC 2.3.1.0
   Malonyl-acyl-carrierprotein- + 10-methyl-dodecanoyl-ACP -> CO2 + ACP + 12-methyl-3-oxo-tetra-decanoyl-ACP  (cytosol)
   Genes: SL003B_RS12125 and SL003B_RS09760

112. 12-methyl-3-oxo-tetra-decanoyl-ACP:NADP+ oxidoreductase (rxn05376_c0), EC 1.1.1.0
   NADPH + H+ + 12-methyl-3-oxo-tetra-decanoyl-ACP <-> NADP + 12-methyl-3-hydroxy-tetra-decanoyl-ACP  (cytosol)
   Genes: SL003B_RS12135 and SL003B_RS07495 and SL003B_RS15970 and SL003B_RS04505 and SL003B_RS18560 and SL003B_RS20975 and SL003B_RS19190 and SL003B_RS12775 and SL003B_RS15750 and SL003B_RS15720 and SL003B_RS11840 and SL003B_RS13930

113. 12-methyl-3-hydroxy-tetra-decanoyl-ACP hydro-lyase (rxn05377_c0), EC 4.2.1.0
   12-methyl-3-hydroxy-tetra-decanoyl-ACP -> H2O + 12-methyl-trans-tetra-dec-2-enoyl-ACP  (cytosol)

114. 12-methyl-trans-tetra-dec-2-enoyl-ACP:NAD+ oxidoreductase (A-specific) (rxn05437_c0), EC 1.3.1.0
   NADH + H+ + 12-methyl-trans-tetra-dec-2-enoyl-ACP -> NAD + 12-methyl-tetra-decanoyl-ACP  (cytosol)
   Genes: SL003B_RS16735 and SL003B_RS00330

115. 12-methyl-tetra-decanoyl-ACP:malonyl-[acyl-carrier-protein] C-acyltransferase (decarboxylating) (rxn05379_c0), EC 2.3.1.0
   Malonyl-acyl-carrierprotein- + 12-methyl-tetra-decanoyl-ACP -> CO2 + ACP + 14-methyl-3-oxo-hexa-decanoyl-ACP  (cytosol)
   Genes: SL003B_RS12125 and SL003B_RS09760

116. 14-methyl-3-oxo-hexa-decanoyl-ACP:NADP+ oxidoreductase (rxn05380_c0), EC 1.1.1.0
   NADPH + H+ + 14-methyl-3-oxo-hexa-decanoyl-ACP <-> NADP + 14-methyl-3-hydroxy-hexa-decanoyl-ACP  (cytosol)
   Genes: SL003B_RS12135 and SL003B_RS07495 and SL003B_RS04505 and SL003B_RS15970 and SL003B_RS18560 and SL003B_RS20975 and SL003B_RS19190 and SL003B_RS15750 and SL003B_RS12775 and SL003B_RS15720 and SL003B_RS11840 and SL003B_RS13930

117. 14-methyl-3-hydroxy-hexa-decanoyl-ACP hydro-lyase (rxn05381_c0), EC 4.2.1.0
   14-methyl-3-hydroxy-hexa-decanoyl-ACP -> H2O + 14-methyl-trans-hexa-dec-2-enoyl-ACP  (cytosol)

118. 14-methyl-trans-hexa-dec-2-enoyl-ACP:NAD+ oxidoreductase (A-specific) (rxn05438_c0), EC 1.3.1.0
   NADH + H+ + 14-methyl-trans-hexa-dec-2-enoyl-ACP -> NAD + 14-methyl-hexa-decanoyl-ACP  (cytosol)
   Genes: SL003B_RS16735 and SL003B_RS00330

119. citrate hydroxymutase (rxn00973_c0), EC 4.2.1.3
   Citrate <-> Isocitrate  (cytosol)
   Genes: SL003B_RS01265

120. carbamate hydro-lyase (rxn05063_c0), EC 4.2.1.104
   H2O + Cyanate -> Carbamate  (cytosol)
   Genes: SL003B_RS10810

121. DNA replication (rxn13783_c0)
   -> DNA replication  (cytosol)
   Genes: SL003B_RS21285 and SL003B_RS06875 and SL003B_RS00010 and SL003B_RS00965 and SL003B_RS18965 and SL003B_RS16970 and SL003B_RS00020 and SL003B_RS12025 and SL003B_RS11535 and SL003B_RS00415 and SL003B_RS11190 and SL003B_RS06880 and SL003B_RS09570 and SL003B_RS11215 and SL003B_RS09345 and SL003B_RS11095 and SL003B_RS11890 and SL003B_RS10595 and SL003B_RS00005 and SL003B_RS06400 and SL003B_RS11100 and SL003B_RS20815

122. aminopeptidase (rxn12637_c0), EC 3.4.13.18
   H2O + gly-asp-L <-> Glycine + L-Aspartate  (cytosol)
   Genes: SL003B_RS08155 or SL003B_RS12075 or SL003B_RS05220 or SL003B_RS14580 or SL003B_RS18445

123. Gly-Phe aminopeptidase (rxn12846_c0), EC 3.4.11.2
   H2O + Gly-Phe <-> Glycine + L-Phenylalanine  (cytosol)
   Genes: SL003B_RS08155 or SL003B_RS12075 or SL003B_RS05220 or SL003B_RS14580 or SL003B_RS18445

124. aminopeptidase (rxn12641_c0), EC 3.4.13.18
   H2O + L-alanylglycine <-> Glycine + L-Alanine  (cytosol)
   Genes: SL003B_RS08155 or SL003B_RS12075 or SL003B_RS05220 or SL003B_RS14580 or SL003B_RS18445

125. Gly-Try aminopeptidase (rxn12847_c0), EC 3.4.11.2
   H2O + Gly-Tyr <-> Glycine + L-Tyrosine  (cytosol)
   Genes: SL003B_RS08155 or SL003B_RS12075 or SL003B_RS05220 or SL003B_RS14580 or SL003B_RS18445

126. aminopeptidase (rxn12646_c0), EC 3.4.13.18
   H2O + Gly-Gln <-> Glycine + L-Glutamine  (cytosol)
   Genes: SL003B_RS08155 or SL003B_RS12075 or SL003B_RS05220 or SL003B_RS14580 or SL003B_RS18445

127. Gly-Cys aminopeptidase (rxn12844_c0), EC 3.4.11.2
   H2O + Gly-Cys <-> Glycine + L-Cysteine  (cytosol)
   Genes: SL003B_RS08155 or SL003B_RS12075 or SL003B_RS05220 or SL003B_RS14580 or SL003B_RS18445

128. methionyl aminopeptidase (rxn12634_c0)
   H2O + gly-glu-L <-> L-Glutamate + Glycine  (cytosol)
   Genes: SL003B_RS08155 or SL003B_RS12075 or SL003B_RS05220 or SL003B_RS14580 or SL003B_RS18445

129. 10-Formyltetrahydrofolate:L-glutamate ligase (ADP-forming) (rxn01210_c0), EC 6.3.2.12, 6.3.2.17
   ATP + L-Glutamate + 10-Formyltetrahydrofolate -> ADP + Phosphate + H+ + 10-Formyl-THF-L-glutamate  (cytosol)
   Genes: SL003B_RS00250

130. methionyl aminopeptidase (rxn12640_c0)
   H2O + ala-L-glu-L <-> L-Glutamate + L-Alanine  (cytosol)
   Genes: SL003B_RS08155 or SL003B_RS12075 or SL003B_RS05220 or SL003B_RS14580 or SL003B_RS18445

131. 4-Hydroxy-L-glutamate:2-oxoglutarate aminotransferase (rxn02339_c0), EC 2.6.1.23
   2-Oxoglutarate + 4-Hydroxy-L-glutamate <-> L-Glutamate + 4-Hydroxy-2-oxoglutarate  (cytosol)
   Genes: SL003B_RS16250 and SL003B_RS15095 and SL003B_RS16405 and SL003B_RS13415 and SL003B_RS06320

132. gamma-glutamyltranspeptidase family protein (rxn02792_c0), EC 2.3.2.2
   L-Glutamate + H+ + L-3-Cyanoalanine -> H2O + CO2 + gamma-Glutamyl-3-aminopropiononitrile  (cytosol)
   Genes: SL003B_RS01005 and SL003B_RS04120

133. methionyl aminopeptidase (rxn12644_c0)
   H2O + ala-L-Thr-L <-> L-Alanine + L-Threonine  (cytosol)
   Genes: SL003B_RS08155 or SL003B_RS12075 or SL003B_RS05220 or SL003B_RS14580 or SL003B_RS18445

134. aminopeptidase (rxn12639_c0), EC 3.4.13.18
   H2O + Ala-Gln <-> L-Alanine + L-Glutamine  (cytosol)
   Genes: SL003B_RS08155 or SL003B_RS12075 or SL003B_RS05220 or SL003B_RS14580 or SL003B_RS18445

135. aminopeptidase (rxn12633_c0), EC 3.4.13.18
   H2O + ala-L-asp-L <-> L-Alanine + L-Aspartate  (cytosol)
   Genes: SL003B_RS08155 or SL003B_RS12075 or SL003B_RS05220 or SL003B_RS14580 or SL003B_RS18445

136. aminopeptidase (rxn12642_c0), EC 3.4.13.18
   H2O + Ala-His <-> L-Alanine + L-Histidine  (cytosol)
   Genes: SL003B_RS08155 or SL003B_RS12075 or SL003B_RS05220 or SL003B_RS14580 or SL003B_RS18445

137. methionyl aminopeptidase (rxn12636_c0)
   H2O + H+ + met-L-ala-L <-> L-Alanine + L-Methionine  (cytosol)
   Genes: SL003B_RS08155 or SL003B_RS12075 or SL003B_RS05220 or SL003B_RS14580 or SL003B_RS18445

138. aminopeptidase (rxn12635_c0), EC 3.4.13.18
   H2O + Gly-Met <-> Glycine + L-Methionine  (cytosol)
   Genes: SL003B_RS08155 or SL003B_RS12075 or SL003B_RS05220 or SL003B_RS14580 or SL003B_RS18445

139. Gly-Leu aminopeptidase (rxn12845_c0), EC 3.4.11.2
   H2O + Gly-Leu <-> Glycine + L-Leucine  (cytosol)
   Genes: SL003B_RS08155 or SL003B_RS12075 or SL003B_RS05220 or SL003B_RS14580 or SL003B_RS18445

140. methionyl aminopeptidase (rxn12645_c0)
   H2O + gly-asn-L <-> Glycine + L-Asparagine  (cytosol)
   Genes: SL003B_RS08155 or SL003B_RS12075 or SL003B_RS05220 or SL003B_RS14580 or SL003B_RS18445

141. NAD kinase (dTTP) (rxn10060_c0), EC 2.7.1.23
   NAD + TTP <-> NADP + H+ + dTDP  (cytosol)
   Genes: SL003B_RS08340

142. methionyl aminopeptidase (rxn12638_c0)
   H2O + gly-pro-L -> Glycine + L-Proline  (cytosol)
   Genes: SL003B_RS08155 or SL003B_RS12075 or SL003B_RS05220 or SL003B_RS14580 or SL003B_RS18445

143. (S)-2-methylbutanoyl-CoA:oxygen 2,3-oxidoreductase (rxn02268_c0), EC 1.3.99.2
   O2 + 2 2-Methylbutyryl-CoA -> 2 H2O + 2 Tiglyl-CoA  (cytosol)
   Genes: (SL003B_RS19225 and SL003B_RS19180) or (SL003B_RS20980 and SL003B_RS10825 and SL003B_RS05465 and SL003B_RS09660 and SL003B_RS02685 and SL003B_RS16360 and SL003B_RS17635)

144. FACOAL150(anteiso) (rxn05248_c0), EC 6.2.1.3
   ATP + CoA + fa4 -> PPi + AMP + fa4coa  (cytosol)
   Genes: SL003B_RS15520 and SL003B_RS12700 and SL003B_RS05455 and SL003B_RS04220 and SL003B_RS14460 and SL003B_RS19230 and SL003B_RS15865 and SL003B_RS02725 and SL003B_RS07380 and SL003B_RS17910

145. NCAIR synthetase and NCAIR mutase (rxn05229_c0)
   ATP + H2CO3 + AIR -> ADP + Phosphate + H+ + 5'-Phosphoribosyl-4-carboxy-5-aminoimidazole  (cytosol)
   Genes: SL003B_RS04475 and SL003B_RS04480

146. 14-methyl-trans-pentadec-2-enoyl-ACP:NAD+ oxidoreductase (A-specific) (rxn05450_c0), EC 1.3.1.0
   NADH + H+ + 14-methyl-trans-pentadec-2-enoyl-ACP -> NAD + 14-methyl-pentadecanoyl-ACP  (cytosol)
   Genes: SL003B_RS16735 and SL003B_RS00330

147. Acetyl-CoA:carbon-dioxide ligase (ADP-forming) (rxn06673_c0), EC 6.4.1.2
   Acetyl-CoA + Carboxybiotin-carboxyl-carrier protein -> Malonyl-CoA + Holo-[carboxylase]  (cytosol)
   Genes: SL003B_RS00255 and SL003B_RS01670

148. 10-methyl-trans-undec-2-enoyl-ACP:NAD+ oxidoreductase (A-specific) (rxn05448_c0), EC 1.3.1.0
   NADH + H+ + 10-methyl-trans-undec-2-enoyl-ACP -> NAD + 10-methyl-undecanoyl-ACP  (cytosol)
   Genes: SL003B_RS16735 and SL003B_RS00330

149. 10-methyl-undecanoyl-ACP:malonyl-[acyl-carrier-protein] C-acyltransferase (decarboxylating) (rxn05425_c0), EC 2.3.1.0
   Malonyl-acyl-carrierprotein- + 10-methyl-undecanoyl-ACP -> CO2 + ACP + 12-methyl-3-oxo-tridecanoyl-ACP  (cytosol)
   Genes: SL003B_RS12125 and SL003B_RS09760

150. 12-methyl-3-oxo-tridecanoyl-ACP:NADP+ oxidoreductase (rxn05426_c0), EC 1.1.1.0
   NADPH + H+ + 12-methyl-3-oxo-tridecanoyl-ACP <-> NADP + 12-methyl-3-hydroxy-tridecanoyl-ACP  (cytosol)
   Genes: SL003B_RS12135 and SL003B_RS07495 and SL003B_RS15970 and SL003B_RS04505 and SL003B_RS18560 and SL003B_RS20975 and SL003B_RS19190 and SL003B_RS15750 and SL003B_RS12775 and SL003B_RS15720 and SL003B_RS11840 and SL003B_RS13930

151. 6-methyl-trans-hept-2-enoyl-ACP:NAD+ oxidoreductase (A-specific) (rxn05446_c0), EC 1.3.1.0
   NADH + H+ + 6-methyl-trans-hept-2-enoyl-ACP -> NAD + 6-methyl-heptanoyl-ACP  (cytosol)
   Genes: SL003B_RS16735 and SL003B_RS00330

152. 6-methyl-heptanoyl-ACP:malonyl-[acyl-carrier-protein] C-acyltransferase (decarboxylating) (rxn05417_c0), EC 2.3.1.0
   Malonyl-acyl-carrierprotein- + 6-methyl-heptanoyl-ACP -> CO2 + ACP + 8-methyl-3-oxo-nonanoyl-ACP  (cytosol)
   Genes: SL003B_RS12125 and SL003B_RS09760

153. 8-methyl-3-oxo-nonanoyl-ACP:NADP+ oxidoreductase (rxn05418_c0), EC 1.1.1.0
   NADPH + H+ + 8-methyl-3-oxo-nonanoyl-ACP <-> NADP + 8-methyl-3-hydroxy-nonanoyl-ACP  (cytosol)
   Genes: SL003B_RS12135 and SL003B_RS07495 and SL003B_RS04505 and SL003B_RS15970 and SL003B_RS18560 and SL003B_RS20975 and SL003B_RS19190 and SL003B_RS15750 and SL003B_RS12775 and SL003B_RS15720 and SL003B_RS11840 and SL003B_RS13930

154. guanylate kinase (GMP:dATP) (rxn09562_c0)
   H+ + dATP + GMP <-> GDP + dADP  (cytosol)
   Genes: SL003B_RS02100 and SL003B_RS12110

155. RNA transcription (rxn13784_c0)
   -> RNA transcription  (cytosol)
   Genes: SL003B_RS06405 and SL003B_RS05900 and SL003B_RS08765 and SL003B_RS21710 and SL003B_RS08760 and SL003B_RS18330 and SL003B_RS05890 and SL003B_RS08920 and SL003B_RS09585 and SL003B_RS00470

156. Ferrocytochrome-c:oxygen oxidoreductase (rxn00058_c0), EC 1.7.2.1, 1.9.3.1
   O2 + 4 H+ + 4 Cytochrome c2+ <-> 2 H2O + 4 Cytochrome c3+  (cytosol)
   Genes: SL003B_RS17145 or SL003B_RS16200 or SL003B_RS17140 or SL003B_RS16205 or SL003B_RS16210 or SL003B_RS16215 or SL003B_RS17125

157. aldehyde dehydrogenase (aminoacetaldehyde, NAD) (rxn05735_c0)
   H2O + NAD + Aminoacetaldehyde -> NADH + Glycine + 2 H+  (cytosol)
   Genes: SL003B_RS17965 and SL003B_RS17795 and SL003B_RS16010 and SL003B_RS15915 and SL003B_RS05645

158. aminopeptidase (rxn12643_c0), EC 3.4.13.18
   H2O + Ala-Leu -> L-Alanine + L-Leucine  (cytosol)
   Genes: SL003B_RS08155 or SL003B_RS12075 or SL003B_RS05220 or SL003B_RS14580 or SL003B_RS18445

159. FACOAL170(anteiso) (rxn05251_c0), EC 6.2.1.3
   ATP + CoA + fa12 -> PPi + AMP + fa12coa  (cytosol)
   Genes: SL003B_RS15520 and SL003B_RS12700 and SL003B_RS05455 and SL003B_RS04220 and SL003B_RS14460 and SL003B_RS19230 and SL003B_RS15865 and SL003B_RS02725 and SL003B_RS07380 and SL003B_RS17910

160. 2-octaprenyl-6-methoxyphenol hydroxylase (rxn12224_c0)
   O2 + 2-Octaprenyl-6-methoxyphenol -> H2O + 2-Octaprenyl-6-methoxy-1,4-benzoquinone  (cytosol)
   Genes: SL003B_RS11335 and SL003B_RS00570

161. Protein biosynthesis (rxn13782_c0)
   -> Protein biosynthesis  (cytosol)
   Genes: SL003B_RS11540 and SL003B_RS08880 and SL003B_RS20905 and SL003B_RS12005 and SL003B_RS00485 and SL003B_RS08755 and SL003B_RS12145 and SL003B_RS08850 and SL003B_RS10600 and SL003B_RS20900 and SL003B_RS08825 and SL003B_RS08750 and SL003B_RS21850 and SL003B_RS07870 and SL003B_RS18325 and SL003B_RS04370 and SL003B_RS00990 and SL003B_RS10415 and SL003B_RS08800 and SL003B_RS01040 and SL003B_RS08810 and SL003B_RS13445 and SL003B_RS00985 and SL003B_RS08875 and SL003B_RS17020 and SL003B_RS04465 and SL003B_RS08845 and SL003B_RS17375 and SL003B_RS21310 and SL003B_RS18420 and SL003B_RS08805 and SL003B_RS13200 and SL003B_RS08820 and SL003B_RS13440 and SL003B_RS08305 and SL003B_RS08855 and SL003B_RS18860 and SL003B_RS21680 and SL003B_RS10675 and SL003B_RS08745 and SL003B_RS00425 and SL003B_RS16865 and SL003B_RS07915 and SL003B_RS13195 and SL003B_RS11865 and SL003B_RS00465 and SL003B_RS08830 and SL003B_RS04515 and SL003B_RS08870 and SL003B_RS08885 and SL003B_RS12150 and SL003B_RS08865 and SL003B_RS08925 and SL003B_RS13800 and SL003B_RS08780 and SL003B_RS01680 and SL003B_RS09325 and SL003B_RS08795 and SL003B_RS08890 and SL003B_RS08835 and SL003B_RS16850 and SL003B_RS11125 and SL003B_RS08915 and SL003B_RS18850 and SL003B_RS12155 and SL003B_RS08860 and SL003B_RS13145 and SL003B_RS08910 and SL003B_RS08895 and SL003B_RS21425 and SL003B_RS08815 and SL003B_RS04685 and SL003B_RS08775 and SL003B_RS10330 and SL003B_RS08840 and SL003B_RS17480

162. Adenosine 3',5'-bisphosphate 3'-phosphohydrolase (rxn00137_c0), EC 3.1.3.7
   H2O + Adenosine 3-5-bisphosphate -> Phosphate + AMP  (cytosol)
   Genes: SL003B_RS15360

163. acyl-CoA dehydrogenase (decanoyl-CoA) (rxn10012_c0)
   NADH + H+ + (2E)-Decenoyl-CoA -> NAD + Decanoyl-CoA  (cytosol)
   Genes: SL003B_RS19225 and SL003B_RS19180

164. 2-Acetolactate methylmutase (rxn02187_c0), EC 5.4.99.3
   ALCTT <-> 2-Oxo-3-hydroxyisovalerate  (cytosol)
   Genes: SL003B_RS07070

165. 3-Oxooctodecanoyl-ACP:malonyl-[acyl-carrier-protein] C-acyltransferase (decarboxylating) (rxn05460_c0), EC 2.3.1.0
   hexadecanoyl-acp + Malonyl-acyl-carrierprotein- -> CO2 + ACP + 3-Oxooctodecanoyl-ACP  (cytosol)
   Genes: SL003B_RS12125 and SL003B_RS09760

166. 3-Hydroxyoctodecanoyl-ACP:NADP+ oxidoreductase (rxn05461_c0), EC 1.1.1.0
   NADPH + H+ + 3-Oxooctodecanoyl-ACP <-> NADP + 3-Hydroxyoctodecanoyl-ACP  (cytosol)
   Genes: SL003B_RS12135 and SL003B_RS07495 and SL003B_RS04505 and SL003B_RS15970 and SL003B_RS18560 and SL003B_RS20975 and SL003B_RS19190 and SL003B_RS12775 and SL003B_RS15750 and SL003B_RS15720 and SL003B_RS11840 and SL003B_RS13930

167. rxn04132 (rxn04132_c0)
   H2O + 5-Hydroxyisourate -> CO2 + H+ + (R)-Allantoin  (cytosol)

168. D-glucose aldose-ketose-isomerase (rxn00223_c0), EC 5.3.1.5
   D-Glucose <-> D-Fructose  (cytosol)
   Genes: SL003B_RS03825

169. ATP:D-fructose 6-phosphotransferase (rxn00547_c0), EC 2.7.1.1, 2.7.1.4
   ATP + D-Fructose <-> ADP + H+ + D-fructose-6-phosphate  (cytosol)
   Genes: SL003B_RS21660

170. D-mannose-6-phosphate aldose-ketose-isomerase (rxn00559_c0), EC 5.3.1.8
   D-mannose-6-phosphate <-> D-fructose-6-phosphate  (cytosol)
   Genes: SL003B_RS14075

171. D-glucose-6-phosphate aldose-ketose-isomerase (rxn00558_c0), EC 5.3.1.9
   D-glucose-6-phosphate <-> D-fructose-6-phosphate  (cytosol)
   Genes: SL003B_RS07275

172. FACOAL140(ISO) (rxn05247_c0), EC 6.2.1.3
   ATP + CoA + fa1 -> PPi + AMP + fa1coa  (cytosol)
   Genes: SL003B_RS15520 and SL003B_RS12700 and SL003B_RS05455 and SL003B_RS04220 and SL003B_RS14460 and SL003B_RS19230 and SL003B_RS15865 and SL003B_RS02725 and SL003B_RS07380 and SL003B_RS17910

173. 4-methyl-trans-pent-2-enoyl-ACP:NAD+ oxidoreductase (A-specific) (rxn05445_c0), EC 1.3.1.0
   NADH + H+ + 4-methyl-trans-pent-2-enoyl-ACP -> NAD + 4-methyl-pentanoyl-ACP  (cytosol)
   Genes: SL003B_RS16735 and SL003B_RS00330

174. 4-methyl-pentanoyl-ACP:malonyl-[acyl-carrier-protein] C-acyltransferase (decarboxylating) (rxn05413_c0), EC 2.3.1.0
   Malonyl-acyl-carrierprotein- + 4-methyl-pentanoyl-ACP -> CO2 + ACP + 6-methyl-3-oxo-heptanoyl-ACP  (cytosol)
   Genes: SL003B_RS12125 and SL003B_RS09760

175. 6-methyl-3-oxo-heptanoyl-ACP:NADP+ oxidoreductase (rxn05414_c0), EC 1.1.1.0
   NADPH + H+ + 6-methyl-3-oxo-heptanoyl-ACP <-> NADP + 6-methyl-3-hydroxy-heptanoyl-ACP  (cytosol)
   Genes: SL003B_RS12135 and SL003B_RS07495 and SL003B_RS15970 and SL003B_RS04505 and SL003B_RS18560 and SL003B_RS20975 and SL003B_RS19190 and SL003B_RS15750 and SL003B_RS12775 and SL003B_RS15720 and SL003B_RS11840 and SL003B_RS13930

176. 12-methyl-trans-tridec-2-enoyl-ACP:NAD+ oxidoreductase (A-specific) (rxn05449_c0), EC 1.3.1.0
   NADH + H+ + 12-methyl-trans-tridec-2-enoyl-ACP -> NAD + 12-methyl-tridecanoyl-ACP  (cytosol)
   Genes: SL003B_RS16735 and SL003B_RS00330

177. 12-methyl-tridecanoyl-ACP:malonyl-[acyl-carrier-protein] C-acyltransferase (decarboxylating) (rxn05429_c0), EC 2.3.1.0
   Malonyl-acyl-carrierprotein- + 12-methyl-tridecanoyl-ACP -> CO2 + ACP + 14-methyl-3-oxo-pentadecanoyl-ACP  (cytosol)
   Genes: SL003B_RS12125 and SL003B_RS09760

178. 14-methyl-3-oxo-pentadecanoyl-ACP:NADP+ oxidoreductase (rxn05430_c0), EC 1.1.1.0
   NADPH + H+ + 14-methyl-3-oxo-pentadecanoyl-ACP <-> NADP + 14-methyl-3-hydroxy-pentadecanoyl-ACP  (cytosol)
   Genes: SL003B_RS12135 and SL003B_RS07495 and SL003B_RS04505 and SL003B_RS15970 and SL003B_RS18560 and SL003B_RS20975 and SL003B_RS19190 and SL003B_RS15750 and SL003B_RS12775 and SL003B_RS15720 and SL003B_RS11840 and SL003B_RS13930

179. glycerol-3-phosphate: acyl-coa acyltransferase (16:0) (rxn10202_c0), EC 2.3.1.15
   H+ + Glycerol-3-phosphate + Palmitoyl-CoA -> CoA + 1-hexadecanoyl-sn-glycerol 3-phosphate  (cytosol)
   Genes: SL003B_RS09755 and SL003B_RS09355

180. palmitoyl-1-acylglycerol-3-phosphate O-acyltransferase (rxn10211_c0), EC 2.3.1.51
   Palmitoyl-CoA + 1-hexadecanoyl-sn-glycerol 3-phosphate -> CoA + 1,2-dihexadecanoyl-sn-glycerol 3-phosphate  (cytosol)
   Genes: SL003B_RS00680 and SL003B_RS21760

181. 4a-hydroxytetrahydrobiopterin hydro-lyase (rxn03236_c0), EC 4.2.1.96
   4a-Hydroxytetrahydrobiopterin <-> H2O + Dihydrobiopterin  (cytosol)
   Genes: SL003B_RS01195

182. FACOAL170(ISO) (rxn05252_c0), EC 6.2.1.3
   ATP + CoA + fa11 -> PPi + AMP + fa11coa  (cytosol)
   Genes: SL003B_RS15520 and SL003B_RS12700 and SL003B_RS05455 and SL003B_RS04220 and SL003B_RS14460 and SL003B_RS19230 and SL003B_RS15865 and SL003B_RS02725 and SL003B_RS07380 and SL003B_RS17910

183. FACOAL150(ISO) (rxn05249_c0), EC 6.2.1.3
   ATP + CoA + fa3 -> PPi + AMP + fa3coa  (cytosol)
   Genes: SL003B_RS15520 and SL003B_RS12700 and SL003B_RS05455 and SL003B_RS04220 and SL003B_RS14460 and SL003B_RS19230 and SL003B_RS15865 and SL003B_RS02725 and SL003B_RS07380 and SL003B_RS17910

184. Dihydrolipoamide:NAD+ oxidoreductase (rxn01241_c0), EC 1.8.1.4
   NAD + Dihydrolipoamide <-> NADH + H+ + Lipoamide  (cytosol)
   Genes: SL003B_RS21335 or SL003B_RS11720

185. 8-methyl-trans-non-2-enoyl-ACP:NAD+ oxidoreductase (A-specific) (rxn05447_c0), EC 1.3.1.0
   NADH + H+ + 8-methyl-trans-non-2-enoyl-ACP -> NAD + 8-methyl-nonanoyl-ACP  (cytosol)
   Genes: SL003B_RS16735 and SL003B_RS00330

186. 8-methyl-nonanoyl-ACP:malonyl-[acyl-carrier-protein] C-acyltransferase (decarboxylating) (rxn05421_c0), EC 2.3.1.0
   Malonyl-acyl-carrierprotein- + 8-methyl-nonanoyl-ACP -> CO2 + ACP + 10-methyl-3-oxo-undecanoyl-ACP  (cytosol)
   Genes: SL003B_RS12125 and SL003B_RS09760

187. 10-methyl-3-oxo-undecanoyl-ACP:NADP+ oxidoreductase (rxn05422_c0), EC 1.1.1.0
   NADPH + H+ + 10-methyl-3-oxo-undecanoyl-ACP <-> NADP + 10-methyl-3-hydroxy-undecanoyl-ACP  (cytosol)
   Genes: SL003B_RS12135 and SL003B_RS07495 and SL003B_RS04505 and SL003B_RS15970 and SL003B_RS18560 and SL003B_RS20975 and SL003B_RS19190 and SL003B_RS15750 and SL003B_RS12775 and SL003B_RS15720 and SL003B_RS11840 and SL003B_RS13930

188. acyl-CoA dehydrogenase (dodecanoyl-CoA) (rxn10013_c0)
   NADH + H+ + (2E)-Dodecenoyl-CoA -> NAD + Lauroyl-CoA  (cytosol)
   Genes: SL003B_RS19225 and SL003B_RS19180

189. rxn00847 (rxn00847_c0), EC 1.1.99.8
   Pyrroloquinoline-quinone + Methanol -> Formaldehyde + PQQH2  (cytosol)
   Genes: SL003B_RS05135

190. rxn04133 (rxn04133_c0)
   H2O + 5-Hydroxyisourate -> CO2 + H+ + Allantoin  (cytosol)

191. Nitrogen:(NAD) oxidoreductase (N2O-forming) (rxn11937_c0), EC 1.7.99.6
   NADH + H+ + Nitrous oxide -> H2O + NAD + N2  (cytosol)
   Genes: SL003B_RS02860

192. Cystathionine L-homocysteine-lyase (deaminating) (rxn00950_c0), EC 4.4.1.8
   H2O + Cystathionine -> NH3 + Pyruvate + Homocysteine  (cytosol)
   Genes: SL003B_RS10145

193. 2-Acetolactate pyruvate-lyase (carboxylating) (rxn02185_c0), EC 2.2.1.6
   TPP + ALCTT <-> Pyruvate + 2-Hydroxyethyl-ThPP  (cytosol)
   Genes: SL003B_RS07105 and SL003B_RS07110

194. (S)-2-Aceto-2-hydroxybutanoate pyruvate-lyase (carboxylating) (rxn03194_c0), EC 2.2.1.6
   2-Oxobutyrate + 2-Hydroxyethyl-ThPP <-> TPP + 2-Aceto-2-hydroxybutanoate  (cytosol)
   Genes: SL003B_RS07105 and SL003B_RS07110

195. trans-Octodec-2-enoyl-ACP:NAD+ oxidoreductase (A-specific) (rxn05464_c0), EC 1.3.1.0
   NADH + H+ + trans-Octodec-2-enoyl-ACP -> NAD + Octodecanoyl-ACP  (cytosol)
   Genes: SL003B_RS16735 and SL003B_RS00330

196. 2-Methylpropanoyl-CoA:oxygen 2,3-oxidoreductase (rxn01923_c0), EC 1.3.99.2
   O2 + 2 Isobutyryl-CoA -> 2 H2O + 2 Methacrylyl-CoA  (cytosol)
   Genes: SL003B_RS20980 and SL003B_RS10825 and SL003B_RS05465 and SL003B_RS09660 and SL003B_RS02685 and SL003B_RS16360 and SL003B_RS17635

197. S-Adenosyl-L-methionine hydrolase (rxn00125_c0), EC 3.3.1.2
   H+ + 5-Methylthioadenosine + L-Homoserine -> H2O + S-Adenosyl-L-methionine  (cytosol)

198. rxn12008 (rxn12008_c0), EC 2.5.1.-
   Isopentenyldiphosphate + all-trans-Heptaprenyl diphosphate -> PPi + H+ + Farnesylfarnesylgeraniol  (cytosol)

199. menaquinone biosynthesis protein-related (rxn04675_c0), EC 2.5.1.64, 4.1.1.71, 4.1.3.-
   2-Oxoglutarate + H+ + Isochorismate -> CO2 + Pyruvate + SHCHC  (cytosol)

200. 4-hydroxy-benzyl-alcohol dehydrogenase (rxn12239_c0)
   NAD + 4-Hydroxy-benzylalcohol -> NADH + H+ + p-Hydroxybenzaldehyde  (cytosol)

201. peptide-methionine:thioredoxin-disulfide S-oxidoreductase (rxn07438_c0), EC 1.8.4.12
   H2O + trdox + Peptide-L-methionine <-> trdrd + Peptide-L-methionine (R)-S-oxide  (cytosol)
   Genes: SL003B_RS14940

202. hydrogen peroxide reductase (thioredoxin) (rxn09296_c0), EC 1.11.1.-
   H2O2 + trdrd -> 2 H2O + trdox  (cytosol)
   Genes: SL003B_RS21165 and SL003B_RS03370